# Pancreatic lipase-related protein 2 (gene PNLIPRP2, UniProt P54317, HMDBP00245, locus 10q25.3); also called PL-RP2, Galactolipase (part 17 of 28)

Organism: Homo sapiens

## Associated metabolites
TG(20:1(11Z)/22:2(13Z,16Z)/22:2(13Z,16Z)); TG(20:1(11Z)/22:2(13Z,16Z)/22:4(7Z,10Z,13Z,16Z)); TG(20:1(11Z)/22:2(13Z,16Z)/22:5(4Z,7Z,10Z,13Z,16Z)); TG(20:1(11Z)/22:2(13Z,16Z)/18:3(9Z,12Z,15Z)); TG(20:1(11Z)/22:2(13Z,16Z)/18:4(6Z,9Z,12Z,15Z)); TG(20:1(11Z)/22:2(13Z,16Z)/20:4(8Z,11Z,14Z,17Z)); TG(20:1(11Z)/22:2(13Z,16Z)/20:5(5Z,8Z,11Z,14Z,17Z)); TG(20:1(11Z)/22:2(13Z,16Z)/22:5(7Z,10Z,13Z,16Z,19Z)); TG(20:1(11Z)/22:2(13Z,16Z)/22:6(4Z,7Z,10Z,13Z,16Z,19Z)); TG(20:1(11Z)/22:2(13Z,16Z)/O-18:0); TG(20:1(11Z)/22:4(7Z,10Z,13Z,16Z)/20:1(11Z)); TG(20:1(11Z)/22:4(7Z,10Z,13Z,16Z)/20:3(5Z,8Z,11Z)); TG(20:1(11Z)/22:4(7Z,10Z,13Z,16Z)/22:1(13Z)); TG(20:1(11Z)/22:4(7Z,10Z,13Z,16Z)/24:1(15Z)); TG(20:1(11Z)/22:4(7Z,10Z,13Z,16Z)/18:2(9Z,12Z)); TG(20:1(11Z)/22:4(7Z,10Z,13Z,16Z)/18:3(6Z,9Z,12Z)); TG(20:1(11Z)/22:4(7Z,10Z,13Z,16Z)/20:2n6); TG(20:1(11Z)/22:4(7Z,10Z,13Z,16Z)/20:3n6); TG(20:1(11Z)/22:4(7Z,10Z,13Z,16Z)/20:4(5Z,8Z,11Z,14Z)); TG(20:1(11Z)/22:4(7Z,10Z,13Z,16Z)/22:2(13Z,16Z)); TG(20:1(11Z)/22:4(7Z,10Z,13Z,16Z)/22:4(7Z,10Z,13Z,16Z)); TG(20:1(11Z)/22:4(7Z,10Z,13Z,16Z)/22:5(4Z,7Z,10Z,13Z,16Z)); TG(20:1(11Z)/22:4(7Z,10Z,13Z,16Z)/18:3(9Z,12Z,15Z)); TG(20:1(11Z)/22:4(7Z,10Z,13Z,16Z)/18:4(6Z,9Z,12Z,15Z)); TG(20:1(11Z)/22:4(7Z,10Z,13Z,16Z)/20:4(8Z,11Z,14Z,17Z)); TG(20:1(11Z)/22:4(7Z,10Z,13Z,16Z)/20:5(5Z,8Z,11Z,14Z,17Z)); TG(20:1(11Z)/22:4(7Z,10Z,13Z,16Z)/22:5(7Z,10Z,13Z,16Z,19Z)); TG(20:1(11Z)/22:4(7Z,10Z,13Z,16Z)/22:6(4Z,7Z,10Z,13Z,16Z,19Z)); TG(20:1(11Z)/22:4(7Z,10Z,13Z,16Z)/O-18:0); TG(20:1(11Z)/22:5(4Z,7Z,10Z,13Z,16Z)/20:1(11Z)); TG(20:1(11Z)/22:5(4Z,7Z,10Z,13Z,16Z)/20:3(5Z,8Z,11Z)); TG(20:1(11Z)/22:5(4Z,7Z,10Z,13Z,16Z)/22:1(13Z)); TG(20:1(11Z)/22:5(4Z,7Z,10Z,13Z,16Z)/24:1(15Z)); TG(20:1(11Z)/22:5(4Z,7Z,10Z,13Z,16Z)/18:2(9Z,12Z)); TG(20:1(11Z)/22:5(4Z,7Z,10Z,13Z,16Z)/18:3(6Z,9Z,12Z)); TG(20:1(11Z)/22:5(4Z,7Z,10Z,13Z,16Z)/20:2n6); TG(20:1(11Z)/22:5(4Z,7Z,10Z,13Z,16Z)/20:3n6); TG(20:1(11Z)/22:5(4Z,7Z,10Z,13Z,16Z)/20:4(5Z,8Z,11Z,14Z)); TG(20:1(11Z)/22:5(4Z,7Z,10Z,13Z,16Z)/22:2(13Z,16Z)); TG(20:1(11Z)/22:5(4Z,7Z,10Z,13Z,16Z)/22:4(7Z,10Z,13Z,16Z)); TG(20:1(11Z)/22:5(4Z,7Z,10Z,13Z,16Z)/22:5(4Z,7Z,10Z,13Z,16Z)); TG(20:1(11Z)/22:5(4Z,7Z,10Z,13Z,16Z)/18:3(9Z,12Z,15Z)); TG(20:1(11Z)/22:5(4Z,7Z,10Z,13Z,16Z)/18:4(6Z,9Z,12Z,15Z)); TG(20:1(11Z)/22:5(4Z,7Z,10Z,13Z,16Z)/20:4(8Z,11Z,14Z,17Z)); TG(20:1(11Z)/22:5(4Z,7Z,10Z,13Z,16Z)/20:5(5Z,8Z,11Z,14Z,17Z)); TG(20:1(11Z)/22:5(4Z,7Z,10Z,13Z,16Z)/22:5(7Z,10Z,13Z,16Z,19Z)); TG(20:1(11Z)/22:5(4Z,7Z,10Z,13Z,16Z)/22:6(4Z,7Z,10Z,13Z,16Z,19Z)); TG(20:1(11Z)/22:5(4Z,7Z,10Z,13Z,16Z)/O-18:0); TG(20:1(11Z)/18:3(9Z,12Z,15Z)/20:1(11Z)); TG(20:1(11Z)/18:3(9Z,12Z,15Z)/20:3(5Z,8Z,11Z)); TG(20:1(11Z)/18:3(9Z,12Z,15Z)/22:1(13Z)); TG(20:1(11Z)/18:3(9Z,12Z,15Z)/24:1(15Z)); TG(20:1(11Z)/18:3(9Z,12Z,15Z)/18:2(9Z,12Z)); TG(20:1(11Z)/18:3(9Z,12Z,15Z)/18:3(6Z,9Z,12Z)); TG(20:1(11Z)/18:3(9Z,12Z,15Z)/20:2n6); TG(20:1(11Z)/18:3(9Z,12Z,15Z)/20:3n6); TG(20:1(11Z)/18:3(9Z,12Z,15Z)/20:4(5Z,8Z,11Z,14Z)); TG(20:1(11Z)/18:3(9Z,12Z,15Z)/22:2(13Z,16Z)); TG(20:1(11Z)/18:3(9Z,12Z,15Z)/22:4(7Z,10Z,13Z,16Z)); TG(20:1(11Z)/18:3(9Z,12Z,15Z)/22:5(4Z,7Z,10Z,13Z,16Z)); TG(20:1(11Z)/18:3(9Z,12Z,15Z)/18:3(9Z,12Z,15Z)); TG(20:1(11Z)/18:3(9Z,12Z,15Z)/18:4(6Z,9Z,12Z,15Z)); TG(20:1(11Z)/18:3(9Z,12Z,15Z)/20:4(8Z,11Z,14Z,17Z)); TG(20:1(11Z)/18:3(9Z,12Z,15Z)/20:5(5Z,8Z,11Z,14Z,17Z)); TG(20:1(11Z)/18:3(9Z,12Z,15Z)/22:5(7Z,10Z,13Z,16Z,19Z)); TG(20:1(11Z)/18:3(9Z,12Z,15Z)/22:6(4Z,7Z,10Z,13Z,16Z,19Z)); TG(20:1(11Z)/18:3(9Z,12Z,15Z)/O-18:0); TG(20:1(11Z)/18:4(6Z,9Z,12Z,15Z)/20:1(11Z)); TG(20:1(11Z)/18:4(6Z,9Z,12Z,15Z)/20:3(5Z,8Z,11Z)); TG(20:1(11Z)/18:4(6Z,9Z,12Z,15Z)/22:1(13Z)); TG(20:1(11Z)/18:4(6Z,9Z,12Z,15Z)/24:1(15Z)); TG(20:1(11Z)/18:4(6Z,9Z,12Z,15Z)/18:2(9Z,12Z)); TG(20:1(11Z)/18:4(6Z,9Z,12Z,15Z)/18:3(6Z,9Z,12Z)); TG(20:1(11Z)/18:4(6Z,9Z,12Z,15Z)/20:2n6); TG(20:1(11Z)/18:4(6Z,9Z,12Z,15Z)/20:3n6); TG(20:1(11Z)/18:4(6Z,9Z,12Z,15Z)/20:4(5Z,8Z,11Z,14Z)); TG(20:1(11Z)/18:4(6Z,9Z,12Z,15Z)/22:2(13Z,16Z)); TG(20:1(11Z)/18:4(6Z,9Z,12Z,15Z)/22:4(7Z,10Z,13Z,16Z)); TG(20:1(11Z)/18:4(6Z,9Z,12Z,15Z)/22:5(4Z,7Z,10Z,13Z,16Z)); TG(20:1(11Z)/18:4(6Z,9Z,12Z,15Z)/18:3(9Z,12Z,15Z)); TG(20:1(11Z)/18:4(6Z,9Z,12Z,15Z)/18:4(6Z,9Z,12Z,15Z)); TG(20:1(11Z)/18:4(6Z,9Z,12Z,15Z)/20:4(8Z,11Z,14Z,17Z)); TG(20:1(11Z)/18:4(6Z,9Z,12Z,15Z)/20:5(5Z,8Z,11Z,14Z,17Z)); TG(20:1(11Z)/18:4(6Z,9Z,12Z,15Z)/22:5(7Z,10Z,13Z,16Z,19Z)); TG(20:1(11Z)/18:4(6Z,9Z,12Z,15Z)/22:6(4Z,7Z,10Z,13Z,16Z,19Z)); TG(20:1(11Z)/18:4(6Z,9Z,12Z,15Z)/O-18:0); TG(20:1(11Z)/20:4(8Z,11Z,14Z,17Z)/20:1(11Z)); TG(20:1(11Z)/20:4(8Z,11Z,14Z,17Z)/20:3(5Z,8Z,11Z)); TG(20:1(11Z)/20:4(8Z,11Z,14Z,17Z)/22:1(13Z)); TG(20:1(11Z)/20:4(8Z,11Z,14Z,17Z)/24:1(15Z)); TG(20:1(11Z)/20:4(8Z,11Z,14Z,17Z)/18:2(9Z,12Z)); TG(20:1(11Z)/20:4(8Z,11Z,14Z,17Z)/18:3(6Z,9Z,12Z)); TG(20:1(11Z)/20:4(8Z,11Z,14Z,17Z)/20:2n6); TG(20:1(11Z)/20:4(8Z,11Z,14Z,17Z)/20:3n6); TG(20:1(11Z)/20:4(8Z,11Z,14Z,17Z)/20:4(5Z,8Z,11Z,14Z)); TG(20:1(11Z)/20:4(8Z,11Z,14Z,17Z)/22:2(13Z,16Z)); TG(20:1(11Z)/20:4(8Z,11Z,14Z,17Z)/22:4(7Z,10Z,13Z,16Z)); TG(20:1(11Z)/20:4(8Z,11Z,14Z,17Z)/22:5(4Z,7Z,10Z,13Z,16Z)); TG(20:1(11Z)/20:4(8Z,11Z,14Z,17Z)/18:3(9Z,12Z,15Z)); TG(20:1(11Z)/20:4(8Z,11Z,14Z,17Z)/18:4(6Z,9Z,12Z,15Z)); TG(20:1(11Z)/20:4(8Z,11Z,14Z,17Z)/20:4(8Z,11Z,14Z,17Z)); TG(20:1(11Z)/20:4(8Z,11Z,14Z,17Z)/20:5(5Z,8Z,11Z,14Z,17Z)); TG(20:1(11Z)/20:4(8Z,11Z,14Z,17Z)/22:5(7Z,10Z,13Z,16Z,19Z)); TG(20:1(11Z)/20:4(8Z,11Z,14Z,17Z)/22:6(4Z,7Z,10Z,13Z,16Z,19Z)); TG(20:1(11Z)/20:4(8Z,11Z,14Z,17Z)/O-18:0); TG(20:1(11Z)/20:5(5Z,8Z,11Z,14Z,17Z)/20:1(11Z)); TG(20:1(11Z)/20:5(5Z,8Z,11Z,14Z,17Z)/20:3(5Z,8Z,11Z)); TG(20:1(11Z)/20:5(5Z,8Z,11Z,14Z,17Z)/22:1(13Z)); TG(20:1(11Z)/20:5(5Z,8Z,11Z,14Z,17Z)/24:1(15Z)); TG(20:1(11Z)/20:5(5Z,8Z,11Z,14Z,17Z)/18:2(9Z,12Z)); TG(20:1(11Z)/20:5(5Z,8Z,11Z,14Z,17Z)/18:3(6Z,9Z,12Z)); TG(20:1(11Z)/20:5(5Z,8Z,11Z,14Z,17Z)/20:2n6); TG(20:1(11Z)/20:5(5Z,8Z,11Z,14Z,17Z)/20:3n6); TG(20:1(11Z)/20:5(5Z,8Z,11Z,14Z,17Z)/20:4(5Z,8Z,11Z,14Z)); TG(20:1(11Z)/20:5(5Z,8Z,11Z,14Z,17Z)/22:2(13Z,16Z)); TG(20:1(11Z)/20:5(5Z,8Z,11Z,14Z,17Z)/22:4(7Z,10Z,13Z,16Z)); TG(20:1(11Z)/20:5(5Z,8Z,11Z,14Z,17Z)/22:5(4Z,7Z,10Z,13Z,16Z)); TG(20:1(11Z)/20:5(5Z,8Z,11Z,14Z,17Z)/18:3(9Z,12Z,15Z)); TG(20:1(11Z)/20:5(5Z,8Z,11Z,14Z,17Z)/18:4(6Z,9Z,12Z,15Z)); TG(20:1(11Z)/20:5(5Z,8Z,11Z,14Z,17Z)/20:4(8Z,11Z,14Z,17Z)); TG(20:1(11Z)/20:5(5Z,8Z,11Z,14Z,17Z)/20:5(5Z,8Z,11Z,14Z,17Z)); TG(20:1(11Z)/20:5(5Z,8Z,11Z,14Z,17Z)/22:5(7Z,10Z,13Z,16Z,19Z)); TG(20:1(11Z)/20:5(5Z,8Z,11Z,14Z,17Z)/22:6(4Z,7Z,10Z,13Z,16Z,19Z)); TG(20:1(11Z)/20:5(5Z,8Z,11Z,14Z,17Z)/O-18:0); TG(20:1(11Z)/22:5(7Z,10Z,13Z,16Z,19Z)/20:1(11Z)); TG(20:1(11Z)/22:5(7Z,10Z,13Z,16Z,19Z)/20:3(5Z,8Z,11Z)); TG(20:1(11Z)/22:5(7Z,10Z,13Z,16Z,19Z)/22:1(13Z)); TG(20:1(11Z)/22:5(7Z,10Z,13Z,16Z,19Z)/24:1(15Z)); TG(20:1(11Z)/22:5(7Z,10Z,13Z,16Z,19Z)/18:2(9Z,12Z)); TG(20:1(11Z)/22:5(7Z,10Z,13Z,16Z,19Z)/18:3(6Z,9Z,12Z)); TG(20:1(11Z)/22:5(7Z,10Z,13Z,16Z,19Z)/20:2n6); TG(20:1(11Z)/22:5(7Z,10Z,13Z,16Z,19Z)/20:3n6); TG(20:1(11Z)/22:5(7Z,10Z,13Z,16Z,19Z)/20:4(5Z,8Z,11Z,14Z)); TG(20:1(11Z)/22:5(7Z,10Z,13Z,16Z,19Z)/22:2(13Z,16Z)); TG(20:1(11Z)/22:5(7Z,10Z,13Z,16Z,19Z)/22:4(7Z,10Z,13Z,16Z)); TG(20:1(11Z)/22:5(7Z,10Z,13Z,16Z,19Z)/22:5(4Z,7Z,10Z,13Z,16Z)); TG(20:1(11Z)/22:5(7Z,10Z,13Z,16Z,19Z)/18:3(9Z,12Z,15Z)); TG(20:1(11Z)/22:5(7Z,10Z,13Z,16Z,19Z)/18:4(6Z,9Z,12Z,15Z)); TG(20:1(11Z)/22:5(7Z,10Z,13Z,16Z,19Z)/20:4(8Z,11Z,14Z,17Z)); TG(20:1(11Z)/22:5(7Z,10Z,13Z,16Z,19Z)/20:5(5Z,8Z,11Z,14Z,17Z)); TG(20:1(11Z)/22:5(7Z,10Z,13Z,16Z,19Z)/22:5(7Z,10Z,13Z,16Z,19Z)); TG(20:1(11Z)/22:5(7Z,10Z,13Z,16Z,19Z)/22:6(4Z,7Z,10Z,13Z,16Z,19Z)); TG(20:1(11Z)/22:5(7Z,10Z,13Z,16Z,19Z)/O-18:0); TG(20:1(11Z)/22:6(4Z,7Z,10Z,13Z,16Z,19Z)/20:1(11Z)); TG(20:1(11Z)/22:6(4Z,7Z,10Z,13Z,16Z,19Z)/20:3(5Z,8Z,11Z)); TG(20:1(11Z)/22:6(4Z,7Z,10Z,13Z,16Z,19Z)/22:1(13Z)); TG(20:1(11Z)/22:6(4Z,7Z,10Z,13Z,16Z,19Z)/24:1(15Z)); TG(20:1(11Z)/22:6(4Z,7Z,10Z,13Z,16Z,19Z)/18:2(9Z,12Z)); TG(20:1(11Z)/22:6(4Z,7Z,10Z,13Z,16Z,19Z)/18:3(6Z,9Z,12Z)); TG(20:1(11Z)/22:6(4Z,7Z,10Z,13Z,16Z,19Z)/20:2n6); TG(20:1(11Z)/22:6(4Z,7Z,10Z,13Z,16Z,19Z)/20:3n6); TG(20:1(11Z)/22:6(4Z,7Z,10Z,13Z,16Z,19Z)/20:4(5Z,8Z,11Z,14Z)); TG(20:1(11Z)/22:6(4Z,7Z,10Z,13Z,16Z,19Z)/22:2(13Z,16Z)); TG(20:1(11Z)/22:6(4Z,7Z,10Z,13Z,16Z,19Z)/22:4(7Z,10Z,13Z,16Z)); TG(20:1(11Z)/22:6(4Z,7Z,10Z,13Z,16Z,19Z)/22:5(4Z,7Z,10Z,13Z,16Z)); TG(20:1(11Z)/22:6(4Z,7Z,10Z,13Z,16Z,19Z)/18:3(9Z,12Z,15Z)); TG(20:1(11Z)/22:6(4Z,7Z,10Z,13Z,16Z,19Z)/18:4(6Z,9Z,12Z,15Z)); TG(20:1(11Z)/22:6(4Z,7Z,10Z,13Z,16Z,19Z)/20:4(8Z,11Z,14Z,17Z)); TG(20:1(11Z)/22:6(4Z,7Z,10Z,13Z,16Z,19Z)/20:5(5Z,8Z,11Z,14Z,17Z)); TG(20:1(11Z)/22:6(4Z,7Z,10Z,13Z,16Z,19Z)/22:5(7Z,10Z,13Z,16Z,19Z)); TG(20:1(11Z)/22:6(4Z,7Z,10Z,13Z,16Z,19Z)/22:6(4Z,7Z,10Z,13Z,16Z,19Z)); TG(20:1(11Z)/22:6(4Z,7Z,10Z,13Z,16Z,19Z)/O-18:0); TG(20:1(11Z)/O-18:0/20:1(11Z)); TG(20:1(11Z)/O-18:0/20:3(5Z,8Z,11Z)); TG(20:1(11Z)/O-18:0/22:1(13Z)); TG(20:1(11Z)/O-18:0/24:1(15Z)); TG(20:1(11Z)/O-18:0/18:2(9Z,12Z)); TG(20:1(11Z)/O-18:0/18:3(6Z,9Z,12Z)); TG(20:1(11Z)/O-18:0/20:2n6); TG(20:1(11Z)/O-18:0/20:3n6); TG(20:1(11Z)/O-18:0/20:4(5Z,8Z,11Z,14Z)); TG(20:1(11Z)/O-18:0/22:2(13Z,16Z)); TG(20:1(11Z)/O-18:0/22:4(7Z,10Z,13Z,16Z)); TG(20:1(11Z)/O-18:0/22:5(4Z,7Z,10Z,13Z,16Z)); TG(20:1(11Z)/O-18:0/18:3(9Z,12Z,15Z)); TG(20:1(11Z)/O-18:0/18:4(6Z,9Z,12Z,15Z)); TG(20:1(11Z)/O-18:0/20:4(8Z,11Z,14Z,17Z)); TG(20:1(11Z)/O-18:0/20:5(5Z,8Z,11Z,14Z,17Z)); TG(20:1(11Z)/O-18:0/22:5(7Z,10Z,13Z,16Z,19Z)); TG(20:1(11Z)/O-18:0/22:6(4Z,7Z,10Z,13Z,16Z,19Z)); TG(20:3(5Z,8Z,11Z)/14:0/20:3(5Z,8Z,11Z)); TG(20:3(5Z,8Z,11Z)/14:0/22:1(13Z)); TG(20:3(5Z,8Z,11Z)/14:0/24:1(15Z)); TG(20:3(5Z,8Z,11Z)/14:0/18:2(9Z,12Z)); TG(20:3(5Z,8Z,11Z)/14:0/18:3(6Z,9Z,12Z)); TG(20:3(5Z,8Z,11Z)/14:0/20:2n6); TG(20:3(5Z,8Z,11Z)/14:0/20:3n6); TG(20:3(5Z,8Z,11Z)/14:0/20:4(5Z,8Z,11Z,14Z)); TG(20:3(5Z,8Z,11Z)/14:0/22:2(13Z,16Z)); TG(20:3(5Z,8Z,11Z)/14:0/22:4(7Z,10Z,13Z,16Z)); TG(20:3(5Z,8Z,11Z)/14:0/22:5(4Z,7Z,10Z,13Z,16Z)); TG(20:3(5Z,8Z,11Z)/14:0/18:3(9Z,12Z,15Z)); TG(20:3(5Z,8Z,11Z)/14:0/18:4(6Z,9Z,12Z,15Z)); TG(20:3(5Z,8Z,11Z)/14:0/20:4(8Z,11Z,14Z,17Z)); TG(20:3(5Z,8Z,11Z)/14:0/20:5(5Z,8Z,11Z,14Z,17Z)); TG(20:3(5Z,8Z,11Z)/14:0/22:5(7Z,10Z,13Z,16Z,19Z)); TG(20:3(5Z,8Z,11Z)/14:0/22:6(4Z,7Z,10Z,13Z,16Z,19Z)); TG(20:3(5Z,8Z,11Z)/14:0/O-18:0); TG(20:3(5Z,8Z,11Z)/15:0/20:3(5Z,8Z,11Z)); TG(20:3(5Z,8Z,11Z)/15:0/22:1(13Z)); TG(20:3(5Z,8Z,11Z)/15:0/24:1(15Z)); TG(20:3(5Z,8Z,11Z)/15:0/18:2(9Z,12Z)); TG(20:3(5Z,8Z,11Z)/15:0/18:3(6Z,9Z,12Z)); TG(20:3(5Z,8Z,11Z)/15:0/20:2n6); TG(20:3(5Z,8Z,11Z)/15:0/20:3n6); TG(20:3(5Z,8Z,11Z)/15:0/20:4(5Z,8Z,11Z,14Z)); TG(20:3(5Z,8Z,11Z)/15:0/22:2(13Z,16Z)); TG(20:3(5Z,8Z,11Z)/15:0/22:4(7Z,10Z,13Z,16Z)); TG(20:3(5Z,8Z,11Z)/15:0/22:5(4Z,7Z,10Z,13Z,16Z)); TG(20:3(5Z,8Z,11Z)/15:0/18:3(9Z,12Z,15Z)); TG(20:3(5Z,8Z,11Z)/15:0/18:4(6Z,9Z,12Z,15Z)); TG(20:3(5Z,8Z,11Z)/15:0/20:4(8Z,11Z,14Z,17Z)); TG(20:3(5Z,8Z,11Z)/15:0/20:5(5Z,8Z,11Z,14Z,17Z)); TG(20:3(5Z,8Z,11Z)/15:0/22:5(7Z,10Z,13Z,16Z,19Z)); TG(20:3(5Z,8Z,11Z)/15:0/22:6(4Z,7Z,10Z,13Z,16Z,19Z)); TG(20:3(5Z,8Z,11Z)/15:0/O-18:0); TG(20:3(5Z,8Z,11Z)/16:0/20:3(5Z,8Z,11Z)); TG(20:3(5Z,8Z,11Z)/16:0/22:1(13Z)); TG(20:3(5Z,8Z,11Z)/16:0/24:1(15Z)); TG(20:3(5Z,8Z,11Z)/16:0/18:2(9Z,12Z)); TG(20:3(5Z,8Z,11Z)/16:0/18:3(6Z,9Z,12Z)); TG(20:3(5Z,8Z,11Z)/16:0/20:2n6); TG(20:3(5Z,8Z,11Z)/16:0/20:3n6); TG(20:3(5Z,8Z,11Z)/16:0/20:4(5Z,8Z,11Z,14Z)); TG(20:3(5Z,8Z,11Z)/16:0/22:2(13Z,16Z)); TG(20:3(5Z,8Z,11Z)/16:0/22:4(7Z,10Z,13Z,16Z)); TG(20:3(5Z,8Z,11Z)/16:0/22:5(4Z,7Z,10Z,13Z,16Z)); TG(20:3(5Z,8Z,11Z)/16:0/18:3(9Z,12Z,15Z)); TG(20:3(5Z,8Z,11Z)/16:0/18:4(6Z,9Z,12Z,15Z)); TG(20:3(5Z,8Z,11Z)/16:0/20:4(8Z,11Z,14Z,17Z)); TG(20:3(5Z,8Z,11Z)/16:0/20:5(5Z,8Z,11Z,14Z,17Z)); TG(20:3(5Z,8Z,11Z)/16:0/22:5(7Z,10Z,13Z,16Z,19Z)); TG(20:3(5Z,8Z,11Z)/16:0/22:6(4Z,7Z,10Z,13Z,16Z,19Z)); TG(20:3(5Z,8Z,11Z)/16:0/O-18:0); TG(20:3(5Z,8Z,11Z)/18:0/20:3(5Z,8Z,11Z)); TG(20:3(5Z,8Z,11Z)/18:0/22:1(13Z)); TG(20:3(5Z,8Z,11Z)/18:0/24:1(15Z)); TG(20:3(5Z,8Z,11Z)/18:0/18:2(9Z,12Z)); TG(20:3(5Z,8Z,11Z)/18:0/18:3(6Z,9Z,12Z)); TG(20:3(5Z,8Z,11Z)/18:0/20:2n6); TG(20:3(5Z,8Z,11Z)/18:0/20:3n6); TG(20:3(5Z,8Z,11Z)/18:0/20:4(5Z,8Z,11Z,14Z)); TG(20:3(5Z,8Z,11Z)/18:0/22:2(13Z,16Z)); TG(20:3(5Z,8Z,11Z)/18:0/22:4(7Z,10Z,13Z,16Z)); TG(20:3(5Z,8Z,11Z)/18:0/22:5(4Z,7Z,10Z,13Z,16Z)); TG(20:3(5Z,8Z,11Z)/18:0/18:3(9Z,12Z,15Z)); TG(20:3(5Z,8Z,11Z)/18:0/18:4(6Z,9Z,12Z,15Z)); TG(20:3(5Z,8Z,11Z)/18:0/20:4(8Z,11Z,14Z,17Z)); TG(20:3(5Z,8Z,11Z)/18:0/20:5(5Z,8Z,11Z,14Z,17Z)); TG(20:3(5Z,8Z,11Z)/18:0/22:5(7Z,10Z,13Z,16Z,19Z)); TG(20:3(5Z,8Z,11Z)/18:0/22:6(4Z,7Z,10Z,13Z,16Z,19Z)); TG(20:3(5Z,8Z,11Z)/18:0/O-18:0); TG(20:3(5Z,8Z,11Z)/20:0/20:3(5Z,8Z,11Z)); TG(20:3(5Z,8Z,11Z)/20:0/22:1(13Z)); TG(20:3(5Z,8Z,11Z)/20:0/24:1(15Z)); TG(20:3(5Z,8Z,11Z)/20:0/18:2(9Z,12Z)); TG(20:3(5Z,8Z,11Z)/20:0/18:3(6Z,9Z,12Z)); TG(20:3(5Z,8Z,11Z)/20:0/20:2n6); TG(20:3(5Z,8Z,11Z)/20:0/20:3n6); TG(20:3(5Z,8Z,11Z)/20:0/20:4(5Z,8Z,11Z,14Z)); TG(20:3(5Z,8Z,11Z)/20:0/22:2(13Z,16Z)); TG(20:3(5Z,8Z,11Z)/20:0/22:4(7Z,10Z,13Z,16Z)); TG(20:3(5Z,8Z,11Z)/20:0/22:5(4Z,7Z,10Z,13Z,16Z)); TG(20:3(5Z,8Z,11Z)/20:0/18:3(9Z,12Z,15Z)); TG(20:3(5Z,8Z,11Z)/20:0/18:4(6Z,9Z,12Z,15Z)); TG(20:3(5Z,8Z,11Z)/20:0/20:4(8Z,11Z,14Z,17Z)); TG(20:3(5Z,8Z,11Z)/20:0/20:5(5Z,8Z,11Z,14Z,17Z)); TG(20:3(5Z,8Z,11Z)/20:0/22:5(7Z,10Z,13Z,16Z,19Z)); TG(20:3(5Z,8Z,11Z)/20:0/22:6(4Z,7Z,10Z,13Z,16Z,19Z)); TG(20:3(5Z,8Z,11Z)/20:0/O-18:0); TG(20:3(5Z,8Z,11Z)/22:0/20:3(5Z,8Z,11Z)); TG(20:3(5Z,8Z,11Z)/22:0/22:1(13Z)); TG(20:3(5Z,8Z,11Z)/22:0/24:1(15Z)); TG(20:3(5Z,8Z,11Z)/22:0/18:2(9Z,12Z)); TG(20:3(5Z,8Z,11Z)/22:0/18:3(6Z,9Z,12Z)); TG(20:3(5Z,8Z,11Z)/22:0/20:2n6); TG(20:3(5Z,8Z,11Z)/22:0/20:3n6); TG(20:3(5Z,8Z,11Z)/22:0/20:4(5Z,8Z,11Z,14Z)); TG(20:3(5Z,8Z,11Z)/22:0/22:2(13Z,16Z)); TG(20:3(5Z,8Z,11Z)/22:0/22:4(7Z,10Z,13Z,16Z)); TG(20:3(5Z,8Z,11Z)/22:0/22:5(4Z,7Z,10Z,13Z,16Z)); TG(20:3(5Z,8Z,11Z)/22:0/18:3(9Z,12Z,15Z)); TG(20:3(5Z,8Z,11Z)/22:0/18:4(6Z,9Z,12Z,15Z)); TG(20:3(5Z,8Z,11Z)/22:0/20:4(8Z,11Z,14Z,17Z)); TG(20:3(5Z,8Z,11Z)/22:0/20:5(5Z,8Z,11Z,14Z,17Z)); TG(20:3(5Z,8Z,11Z)/22:0/22:5(7Z,10Z,13Z,16Z,19Z)); TG(20:3(5Z,8Z,11Z)/22:0/22:6(4Z,7Z,10Z,13Z,16Z,19Z)); TG(20:3(5Z,8Z,11Z)/22:0/O-18:0); TG(20:3(5Z,8Z,11Z)/24:0/20:3(5Z,8Z,11Z)); TG(20:3(5Z,8Z,11Z)/24:0/22:1(13Z)); TG(20:3(5Z,8Z,11Z)/24:0/24:1(15Z)); TG(20:3(5Z,8Z,11Z)/24:0/18:2(9Z,12Z)); TG(20:3(5Z,8Z,11Z)/24:0/18:3(6Z,9Z,12Z)); TG(20:3(5Z,8Z,11Z)/24:0/20:2n6); TG(20:3(5Z,8Z,11Z)/24:0/20:3n6); TG(20:3(5Z,8Z,11Z)/24:0/20:4(5Z,8Z,11Z,14Z)); TG(20:3(5Z,8Z,11Z)/24:0/22:2(13Z,16Z)); TG(20:3(5Z,8Z,11Z)/24:0/22:4(7Z,10Z,13Z,16Z)); TG(20:3(5Z,8Z,11Z)/24:0/22:5(4Z,7Z,10Z,13Z,16Z)); TG(20:3(5Z,8Z,11Z)/24:0/18:3(9Z,12Z,15Z)); TG(20:3(5Z,8Z,11Z)/24:0/18:4(6Z,9Z,12Z,15Z)); TG(20:3(5Z,8Z,11Z)/24:0/20:4(8Z,11Z,14Z,17Z)); TG(20:3(5Z,8Z,11Z)/24:0/20:5(5Z,8Z,11Z,14Z,17Z)); TG(20:3(5Z,8Z,11Z)/24:0/22:5(7Z,10Z,13Z,16Z,19Z)); TG(20:3(5Z,8Z,11Z)/24:0/22:6(4Z,7Z,10Z,13Z,16Z,19Z)); TG(20:3(5Z,8Z,11Z)/24:0/O-18:0); TG(20:3(5Z,8Z,11Z)/14:1(9Z)/20:3(5Z,8Z,11Z)); TG(20:3(5Z,8Z,11Z)/14:1(9Z)/22:1(13Z)); TG(20:3(5Z,8Z,11Z)/14:1(9Z)/24:1(15Z)); TG(20:3(5Z,8Z,11Z)/14:1(9Z)/18:2(9Z,12Z)); TG(20:3(5Z,8Z,11Z)/14:1(9Z)/18:3(6Z,9Z,12Z)); TG(20:3(5Z,8Z,11Z)/14:1(9Z)/20:2n6); TG(20:3(5Z,8Z,11Z)/14:1(9Z)/20:3n6); TG(20:3(5Z,8Z,11Z)/14:1(9Z)/20:4(5Z,8Z,11Z,14Z)); TG(20:3(5Z,8Z,11Z)/14:1(9Z)/22:2(13Z,16Z)); TG(20:3(5Z,8Z,11Z)/14:1(9Z)/22:4(7Z,10Z,13Z,16Z)); TG(20:3(5Z,8Z,11Z)/14:1(9Z)/22:5(4Z,7Z,10Z,13Z,16Z)); TG(20:3(5Z,8Z,11Z)/14:1(9Z)/18:3(9Z,12Z,15Z)); TG(20:3(5Z,8Z,11Z)/14:1(9Z)/18:4(6Z,9Z,12Z,15Z)); TG(20:3(5Z,8Z,11Z)/14:1(9Z)/20:4(8Z,11Z,14Z,17Z)); TG(20:3(5Z,8Z,11Z)/14:1(9Z)/20:5(5Z,8Z,11Z,14Z,17Z)); TG(20:3(5Z,8Z,11Z)/14:1(9Z)/22:5(7Z,10Z,13Z,16Z,19Z)); TG(20:3(5Z,8Z,11Z)/14:1(9Z)/22:6(4Z,7Z,10Z,13Z,16Z,19Z)); TG(20:3(5Z,8Z,11Z)/14:1(9Z)/O-18:0); TG(20:3(5Z,8Z,11Z)/16:1(9Z)/20:3(5Z,8Z,11Z)); TG(20:3(5Z,8Z,11Z)/16:1(9Z)/22:1(13Z)); TG(20:3(5Z,8Z,11Z)/16:1(9Z)/24:1(15Z)); TG(20:3(5Z,8Z,11Z)/16:1(9Z)/18:2(9Z,12Z)); TG(20:3(5Z,8Z,11Z)/16:1(9Z)/18:3(6Z,9Z,12Z)); TG(20:3(5Z,8Z,11Z)/16:1(9Z)/20:2n6); TG(20:3(5Z,8Z,11Z)/16:1(9Z)/20:3n6); TG(20:3(5Z,8Z,11Z)/16:1(9Z)/20:4(5Z,8Z,11Z,14Z)); TG(20:3(5Z,8Z,11Z)/16:1(9Z)/22:2(13Z,16Z)); TG(20:3(5Z,8Z,11Z)/16:1(9Z)/22:4(7Z,10Z,13Z,16Z)); TG(20:3(5Z,8Z,11Z)/16:1(9Z)/22:5(4Z,7Z,10Z,13Z,16Z)); TG(20:3(5Z,8Z,11Z)/16:1(9Z)/18:3(9Z,12Z,15Z)); TG(20:3(5Z,8Z,11Z)/16:1(9Z)/18:4(6Z,9Z,12Z,15Z)); TG(20:3(5Z,8Z,11Z)/16:1(9Z)/20:4(8Z,11Z,14Z,17Z)); TG(20:3(5Z,8Z,11Z)/16:1(9Z)/20:5(5Z,8Z,11Z,14Z,17Z)); TG(20:3(5Z,8Z,11Z)/16:1(9Z)/22:5(7Z,10Z,13Z,16Z,19Z)); TG(20:3(5Z,8Z,11Z)/16:1(9Z)/22:6(4Z,7Z,10Z,13Z,16Z,19Z)); TG(20:3(5Z,8Z,11Z)/16:1(9Z)/O-18:0); TG(20:3(5Z,8Z,11Z)/18:1(11Z)/20:3(5Z,8Z,11Z)); TG(20:3(5Z,8Z,11Z)/18:1(11Z)/22:1(13Z)); TG(20:3(5Z,8Z,11Z)/18:1(11Z)/24:1(15Z)); TG(20:3(5Z,8Z,11Z)/18:1(11Z)/18:2(9Z,12Z)); TG(20:3(5Z,8Z,11Z)/18:1(11Z)/18:3(6Z,9Z,12Z)); TG(20:3(5Z,8Z,11Z)/18:1(11Z)/20:2n6); TG(20:3(5Z,8Z,11Z)/18:1(11Z)/20:3n6); TG(20:3(5Z,8Z,11Z)/18:1(11Z)/20:4(5Z,8Z,11Z,14Z)); TG(20:3(5Z,8Z,11Z)/18:1(11Z)/22:2(13Z,16Z)); TG(20:3(5Z,8Z,11Z)/18:1(11Z)/22:4(7Z,10Z,13Z,16Z)); TG(20:3(5Z,8Z,11Z)/18:1(11Z)/22:5(4Z,7Z,10Z,13Z,16Z)); TG(20:3(5Z,8Z,11Z)/18:1(11Z)/18:3(9Z,12Z,15Z)); TG(20:3(5Z,8Z,11Z)/18:1(11Z)/18:4(6Z,9Z,12Z,15Z)); TG(20:3(5Z,8Z,11Z)/18:1(11Z)/20:4(8Z,11Z,14Z,17Z)); TG(20:3(5Z,8Z,11Z)/18:1(11Z)/20:5(5Z,8Z,11Z,14Z,17Z)); TG(20:3(5Z,8Z,11Z)/18:1(11Z)/22:5(7Z,10Z,13Z,16Z,19Z)); TG(20:3(5Z,8Z,11Z)/18:1(11Z)/22:6(4Z,7Z,10Z,13Z,16Z,19Z)); TG(20:3(5Z,8Z,11Z)/18:1(11Z)/O-18:0); TG(20:3(5Z,8Z,11Z)/18:1(9Z)/20:3(5Z,8Z,11Z)); TG(20:3(5Z,8Z,11Z)/18:1(9Z)/22:1(13Z)); TG(20:3(5Z,8Z,11Z)/18:1(9Z)/24:1(15Z)); TG(20:3(5Z,8Z,11Z)/18:1(9Z)/18:2(9Z,12Z)); TG(20:3(5Z,8Z,11Z)/18:1(9Z)/18:3(6Z,9Z,12Z)); TG(20:3(5Z,8Z,11Z)/18:1(9Z)/20:2n6); TG(20:3(5Z,8Z,11Z)/18:1(9Z)/20:3n6); TG(20:3(5Z,8Z,11Z)/18:1(9Z)/20:4(5Z,8Z,11Z,14Z)); TG(20:3(5Z,8Z,11Z)/18:1(9Z)/22:2(13Z,16Z)); TG(20:3(5Z,8Z,11Z)/18:1(9Z)/22:4(7Z,10Z,13Z,16Z)); TG(20:3(5Z,8Z,11Z)/18:1(9Z)/22:5(4Z,7Z,10Z,13Z,16Z)); TG(20:3(5Z,8Z,11Z)/18:1(9Z)/18:3(9Z,12Z,15Z)); TG(20:3(5Z,8Z,11Z)/18:1(9Z)/18:4(6Z,9Z,12Z,15Z)); TG(20:3(5Z,8Z,11Z)/18:1(9Z)/20:4(8Z,11Z,14Z,17Z)); TG(20:3(5Z,8Z,11Z)/18:1(9Z)/20:5(5Z,8Z,11Z,14Z,17Z)); TG(20:3(5Z,8Z,11Z)/18:1(9Z)/22:5(7Z,10Z,13Z,16Z,19Z)); TG(20:3(5Z,8Z,11Z)/18:1(9Z)/22:6(4Z,7Z,10Z,13Z,16Z,19Z)); TG(20:3(5Z,8Z,11Z)/18:1(9Z)/O-18:0); TG(20:3(5Z,8Z,11Z)/20:1(11Z)/20:3(5Z,8Z,11Z)); TG(20:3(5Z,8Z,11Z)/20:1(11Z)/22:1(13Z)); TG(20:3(5Z,8Z,11Z)/20:1(11Z)/24:1(15Z)); TG(20:3(5Z,8Z,11Z)/20:1(11Z)/18:2(9Z,12Z)); TG(20:3(5Z,8Z,11Z)/20:1(11Z)/18:3(6Z,9Z,12Z)); TG(20:3(5Z,8Z,11Z)/20:1(11Z)/20:2n6); TG(20:3(5Z,8Z,11Z)/20:1(11Z)/20:3n6); TG(20:3(5Z,8Z,11Z)/20:1(11Z)/20:4(5Z,8Z,11Z,14Z)); TG(20:3(5Z,8Z,11Z)/20:1(11Z)/22:2(13Z,16Z)); TG(20:3(5Z,8Z,11Z)/20:1(11Z)/22:4(7Z,10Z,13Z,16Z)); TG(20:3(5Z,8Z,11Z)/20:1(11Z)/22:5(4Z,7Z,10Z,13Z,16Z)); TG(20:3(5Z,8Z,11Z)/20:1(11Z)/18:3(9Z,12Z,15Z)); TG(20:3(5Z,8Z,11Z)/20:1(11Z)/18:4(6Z,9Z,12Z,15Z)); TG(20:3(5Z,8Z,11Z)/20:1(11Z)/20:4(8Z,11Z,14Z,17Z)); TG(20:3(5Z,8Z,11Z)/20:1(11Z)/20:5(5Z,8Z,11Z,14Z,17Z)); TG(20:3(5Z,8Z,11Z)/20:1(11Z)/22:5(7Z,10Z,13Z,16Z,19Z)); TG(20:3(5Z,8Z,11Z)/20:1(11Z)/22:6(4Z,7Z,10Z,13Z,16Z,19Z)); TG(20:3(5Z,8Z,11Z)/20:1(11Z)/O-18:0); TG(20:3(5Z,8Z,11Z)/20:3(5Z,8Z,11Z)/20:3(5Z,8Z,11Z)); TG(20:3(5Z,8Z,11Z)/20:3(5Z,8Z,11Z)/22:1(13Z)); TG(20:3(5Z,8Z,11Z)/20:3(5Z,8Z,11Z)/24:1(15Z)); TG(20:3(5Z,8Z,11Z)/20:3(5Z,8Z,11Z)/18:2(9Z,12Z)); TG(20:3(5Z,8Z,11Z)/20:3(5Z,8Z,11Z)/18:3(6Z,9Z,12Z)); TG(20:3(5Z,8Z,11Z)/20:3(5Z,8Z,11Z)/20:2n6); TG(20:3(5Z,8Z,11Z)/20:3(5Z,8Z,11Z)/20:3n6); TG(20:3(5Z,8Z,11Z)/20:3(5Z,8Z,11Z)/20:4(5Z,8Z,11Z,14Z)); TG(20:3(5Z,8Z,11Z)/20:3(5Z,8Z,11Z)/22:2(13Z,16Z)); TG(20:3(5Z,8Z,11Z)/20:3(5Z,8Z,11Z)/22:4(7Z,10Z,13Z,16Z)); TG(20:3(5Z,8Z,11Z)/20:3(5Z,8Z,11Z)/22:5(4Z,7Z,10Z,13Z,16Z)); TG(20:3(5Z,8Z,11Z)/20:3(5Z,8Z,11Z)/18:3(9Z,12Z,15Z)); TG(20:3(5Z,8Z,11Z)/20:3(5Z,8Z,11Z)/18:4(6Z,9Z,12Z,15Z)); TG(20:3(5Z,8Z,11Z)/20:3(5Z,8Z,11Z)/20:4(8Z,11Z,14Z,17Z)); TG(20:3(5Z,8Z,11Z)/20:3(5Z,8Z,11Z)/20:5(5Z,8Z,11Z,14Z,17Z)); TG(20:3(5Z,8Z,11Z)/20:3(5Z,8Z,11Z)/22:5(7Z,10Z,13Z,16Z,19Z)); TG(20:3(5Z,8Z,11Z)/20:3(5Z,8Z,11Z)/22:6(4Z,7Z,10Z,13Z,16Z,19Z)); TG(20:3(5Z,8Z,11Z)/20:3(5Z,8Z,11Z)/O-18:0); TG(20:3(5Z,8Z,11Z)/22:1(13Z)/20:3(5Z,8Z,11Z)); TG(20:3(5Z,8Z,11Z)/22:1(13Z)/22:1(13Z)); TG(20:3(5Z,8Z,11Z)/22:1(13Z)/24:1(15Z)); TG(20:3(5Z,8Z,11Z)/22:1(13Z)/18:2(9Z,12Z)); TG(20:3(5Z,8Z,11Z)/22:1(13Z)/18:3(6Z,9Z,12Z)); TG(20:3(5Z,8Z,11Z)/22:1(13Z)/20:2n6); TG(20:3(5Z,8Z,11Z)/22:1(13Z)/20:3n6); TG(20:3(5Z,8Z,11Z)/22:1(13Z)/20:4(5Z,8Z,11Z,14Z)); TG(20:3(5Z,8Z,11Z)/22:1(13Z)/22:2(13Z,16Z)); TG(20:3(5Z,8Z,11Z)/22:1(13Z)/22:4(7Z,10Z,13Z,16Z)); TG(20:3(5Z,8Z,11Z)/22:1(13Z)/22:5(4Z,7Z,10Z,13Z,16Z)); TG(20:3(5Z,8Z,11Z)/22:1(13Z)/18:3(9Z,12Z,15Z)); TG(20:3(5Z,8Z,11Z)/22:1(13Z)/18:4(6Z,9Z,12Z,15Z)); TG(20:3(5Z,8Z,11Z)/22:1(13Z)/20:4(8Z,11Z,14Z,17Z)); TG(20:3(5Z,8Z,11Z)/22:1(13Z)/20:5(5Z,8Z,11Z,14Z,17Z)); TG(20:3(5Z,8Z,11Z)/22:1(13Z)/22:5(7Z,10Z,13Z,16Z,19Z)); TG(20:3(5Z,8Z,11Z)/22:1(13Z)/22:6(4Z,7Z,10Z,13Z,16Z,19Z)); TG(20:3(5Z,8Z,11Z)/22:1(13Z)/O-18:0); TG(20:3(5Z,8Z,11Z)/24:1(15Z)/20:3(5Z,8Z,11Z)); TG(20:3(5Z,8Z,11Z)/24:1(15Z)/22:1(13Z)); TG(20:3(5Z,8Z,11Z)/24:1(15Z)/24:1(15Z)); TG(20:3(5Z,8Z,11Z)/24:1(15Z)/18:2(9Z,12Z)); TG(20:3(5Z,8Z,11Z)/24:1(15Z)/18:3(6Z,9Z,12Z)); TG(20:3(5Z,8Z,11Z)/24:1(15Z)/20:2n6); TG(20:3(5Z,8Z,11Z)/24:1(15Z)/20:3n6); TG(20:3(5Z,8Z,11Z)/24:1(15Z)/20:4(5Z,8Z,11Z,14Z)); TG(20:3(5Z,8Z,11Z)/24:1(15Z)/22:2(13Z,16Z)); TG(20:3(5Z,8Z,11Z)/24:1(15Z)/22:4(7Z,10Z,13Z,16Z)); TG(20:3(5Z,8Z,11Z)/24:1(15Z)/22:5(4Z,7Z,10Z,13Z,16Z)); TG(20:3(5Z,8Z,11Z)/24:1(15Z)/18:3(9Z,12Z,15Z)); TG(20:3(5Z,8Z,11Z)/24:1(15Z)/18:4(6Z,9Z,12Z,15Z)); TG(20:3(5Z,8Z,11Z)/24:1(15Z)/20:4(8Z,11Z,14Z,17Z)); TG(20:3(5Z,8Z,11Z)/24:1(15Z)/20:5(5Z,8Z,11Z,14Z,17Z)); TG(20:3(5Z,8Z,11Z)/24:1(15Z)/22:5(7Z,10Z,13Z,16Z,19Z)); TG(20:3(5Z,8Z,11Z)/24:1(15Z)/22:6(4Z,7Z,10Z,13Z,16Z,19Z)); TG(20:3(5Z,8Z,11Z)/24:1(15Z)/O-18:0); TG(20:3(5Z,8Z,11Z)/18:2(9Z,12Z)/20:3(5Z,8Z,11Z)); TG(20:3(5Z,8Z,11Z)/18:2(9Z,12Z)/22:1(13Z)); TG(20:3(5Z,8Z,11Z)/18:2(9Z,12Z)/24:1(15Z)); TG(20:3(5Z,8Z,11Z)/18:2(9Z,12Z)/18:2(9Z,12Z)); TG(20:3(5Z,8Z,11Z)/18:2(9Z,12Z)/18:3(6Z,9Z,12Z)); TG(20:3(5Z,8Z,11Z)/18:2(9Z,12Z)/20:2n6); TG(20:3(5Z,8Z,11Z)/18:2(9Z,12Z)/20:3n6); TG(20:3(5Z,8Z,11Z)/18:2(9Z,12Z)/20:4(5Z,8Z,11Z,14Z)); TG(20:3(5Z,8Z,11Z)/18:2(9Z,12Z)/22:2(13Z,16Z)); TG(20:3(5Z,8Z,11Z)/18:2(9Z,12Z)/22:4(7Z,10Z,13Z,16Z)); TG(20:3(5Z,8Z,11Z)/18:2(9Z,12Z)/22:5(4Z,7Z,10Z,13Z,16Z)); TG(20:3(5Z,8Z,11Z)/18:2(9Z,12Z)/18:3(9Z,12Z,15Z)); TG(20:3(5Z,8Z,11Z)/18:2(9Z,12Z)/18:4(6Z,9Z,12Z,15Z)); TG(20:3(5Z,8Z,11Z)/18:2(9Z,12Z)/20:4(8Z,11Z,14Z,17Z)); TG(20:3(5Z,8Z,11Z)/18:2(9Z,12Z)/20:5(5Z,8Z,11Z,14Z,17Z)); TG(20:3(5Z,8Z,11Z)/18:2(9Z,12Z)/22:5(7Z,10Z,13Z,16Z,19Z)); TG(20:3(5Z,8Z,11Z)/18:2(9Z,12Z)/22:6(4Z,7Z,10Z,13Z,16Z,19Z)); TG(20:3(5Z,8Z,11Z)/18:2(9Z,12Z)/O-18:0); TG(20:3(5Z,8Z,11Z)/18:3(6Z,9Z,12Z)/20:3(5Z,8Z,11Z)); TG(20:3(5Z,8Z,11Z)/18:3(6Z,9Z,12Z)/22:1(13Z)); TG(20:3(5Z,8Z,11Z)/18:3(6Z,9Z,12Z)/24:1(15Z)); TG(20:3(5Z,8Z,11Z)/18:3(6Z,9Z,12Z)/18:2(9Z,12Z)); TG(20:3(5Z,8Z,11Z)/18:3(6Z,9Z,12Z)/18:3(6Z,9Z,12Z)); TG(20:3(5Z,8Z,11Z)/18:3(6Z,9Z,12Z)/20:2n6); TG(20:3(5Z,8Z,11Z)/18:3(6Z,9Z,12Z)/20:3n6); TG(20:3(5Z,8Z,11Z)/18:3(6Z,9Z,12Z)/20:4(5Z,8Z,11Z,14Z)); TG(20:3(5Z,8Z,11Z)/18:3(6Z,9Z,12Z)/22:2(13Z,16Z)); TG(20:3(5Z,8Z,11Z)/18:3(6Z,9Z,12Z)/22:4(7Z,10Z,13Z,16Z)); TG(20:3(5Z,8Z,11Z)/18:3(6Z,9Z,12Z)/22:5(4Z,7Z,10Z,13Z,16Z)); TG(20:3(5Z,8Z,11Z)/18:3(6Z,9Z,12Z)/18:3(9Z,12Z,15Z))